NAD Metabolism in an organism or community that the file does not name
Subsystem of SRR9206489.asm1 (Gibbons-Lab/2021_microbiome_course_data), a genome-scale metabolic model of an organism or community that the file does not name. It holds 5 reactions and 3 genes.
The model file names no subsystems; reactions are grouped by the subsystem or pathway that their identifiers have in BiGG, VMH, KEGG or MetaCyc, so a group may be only a fragment of its pathway.

1. Nicotinate-mononucleotide adenylyltransferase (NADS2), EC 6.3.5.1
   ATP + Deamino-NAD+ + L-Glutamine + H2O -> AMP + L-Glutamate + H+ + NAD+ + Diphosphate  (cytosol)
   Genes: k141_72_59

2. Nicotinamide ribonucleotide phosphohydrolase (NMNHYD), EC 3.1.3.-, 3.1.3.5
   H2O + NMN -> Phosphate + N Ribosylnicotinamide  (cytosol)
   Genes: k141_90_25

3. Purine nucleoside phosphorylase (PNP), EC 2.4.2.1
   Phosphate + N Ribosylnicotinamide <-> H+ + Nicotinamide + Alpha-D-Ribose 1-phosphate  (cytosol)
   Genes: k141_52_10

4. Nucleotide phosphatase (NP1), EC 2.4.2.1
   H+ + Nicotinate + Alpha-D-Ribose 1-phosphate -> Nicotinate D-ribonucleoside + Phosphate  (cytosol)
   Genes: k141_52_10

5. 5'-nucleotidase (NT5C), EC 3.1.3.-, 3.1.3.5
   H2O + Nicotinate D-ribonucleotide -> Nicotinate D-ribonucleoside + Phosphate  (cytosol)
   Genes: k141_90_25

Genes: k141_72_59, k141_90_25, k141_52_10